AGORA2 Escherichia coli 99 0672: genome-scale metabolic model of Escherichia coli 99 0672 (version 2.01)
AGORA2 reconstructs the metabolism of human-associated microbes: drafts from KBase/ModelSEED refined with the DEMETER pipeline (Heinken et al. 2023, PMID 36658342).

The model has 3580 reactions, 3131 metabolites and 1386 genes. Metabolites by compartment: cytosol 2021, extracellular space 555, periplasm 555.

Subsystems (reactions, genes):
- Transport, periplasmatic: 1139, 0
- Exchange/demand reaction: 575, 120
- Glycerophospholipid metabolism: 205, 75
- Drug metabolism: 184, 5
- Fatty acid synthesis: 132, 14
- Nucleotide interconversion: 86, 72
- Arginine and proline metabolism: 45, 73
- Cell wall biosynthesis: 39, 37
- Reactions with no subsystem: 39, 21
- Glycolysis/gluconeogenesis: 38, 63
- Xenobiotics metabolism: 37, 41
- Pyruvate metabolism: 34, 64
- Phenylalanine metabolism: 33, 36
- Fructose and mannose metabolism: 33, 59
- Valine, leucine, and isoleucine metabolism: 31, 33
- Methionine and cysteine metabolism: 30, 43
- Lipopolysaccharide biosynthesis: 30, 33
- Folate metabolism: 29, 32
- Ubiquinone and other terpenoid-quinone biosynthesis: 28, 17
- Pentose phosphate pathway: 27, 36
- Pentose and glucuronate interconversions: 27, 44
- Starch and sucrose metabolism: 27, 28
- Citric acid cycle: 24, 36
- Flavonoid, isoflavonoid, and polyphenol metabolism: 24, 21
- Pyrimidine synthesis: 23, 22
- Lysine metabolism: 21, 22
- Fatty acid oxidation: 21, 22
- Vitamin B12 metabolism: 21, 16
- Glycine, serine, alanine, and threonine metabolism: 21, 33
- NAD metabolism: 20, 26
- Terpenoid backbone biosynthesis: 20, 17
- Biotin metabolism: 19, 13
- Propanoate metabolism: 18, 32
- Tryptophan metabolism: 18, 25
- Aminosugar metabolism: 18, 29
- Peptide metabolism: 18, 11
- Purine catabolism: 17, 25
- Histidine metabolism: 17, 21
- Pyrimidine catabolism: 16, 18
- Glyoxylate and dicarboxylate metabolism: 16, 34
- Miscellaneous: 16, 31
- Vitamin B6 metabolism: 15, 21
- Vitamin B2 metabolism: 15, 20
- Thiamine metabolism: 15, 22
- Galactose metabolism: 15, 21
- Alanine and aspartate metabolism: 14, 19
- CoA synthesis: 13, 12
- Purine synthesis: 13, 13
- Sphingolipid metabolism: 13, 8
- Glutathione metabolism: 12, 24
- Glutamate metabolism: 12, 25
- Sulfur metabolism: 12, 21
- Inositol phosphate metabolism: 11, 10
- Tyrosine metabolism: 9, 15
- Urea cycle: 9, 19
- Heme synthesis: 9, 11
- Ascorbate and aldarate metabolism: 8, 13
- Butanoate metabolism: 8, 7
- Beta-alanine metabolism: 8, 18
- N-glycan degradation: 8, 9
- Nitrogen metabolism: 7, 6
- Bile acid metabolism: 6, 2
- Plant polysaccharide degradation: 6, 5
- Nucleotide sugar metabolism: 6, 10
- Others: 6, 8
- Methane metabolism: 5, 7
- Cholesterol metabolism: 5, 6
- O-glycan degradation: 5, 3
- Naphthalene degradation: 5, 3
- Unassigned: 5, 8
- Aminobenzoate degradation: 4, 7
- Nucleotide salvage pathway: 4, 6
- Phenylpropanoid biosynthesis: 4, 2
- Squalene and cholesterol synthesis: 4, 7
- Geraniol degradation: 4, 8
- Vitamin A metabolism: 4, 9
- Fluorobenzoate degradation: 3, 1
- Benzoate degradation: 3, 2
- Tetrahydrobiopterin metabolism: 3, 2
- Primary amine metabolism: 3, 4
- Fatty acid biosynthesis: 3, 2
- Taurine and hypotaurine metabolism: 3, 7
- ROS detoxification: 3, 12
- Polycyclic aromatic hydrocarbon degradation: 2, 1
- Zeatin biosynthesis: 2, 2
- Toluene degradation: 2, 3
- Atrazine degradation: 2, 2
- Oxidative phosphorylation: 2, 3
- Steroid metabolism: 2, 4
- Biosynthesis of siderophore group nonribosomal peptides: 2, 3
- Polyketide sugar unit biosynthesis: 2, 2
- Diterpenoid biosynthesis: 2, 1
- tRNA Charging: 2, 3
- Bile acid synthesis: 2, 7
- Histone phosphorylation: 2, 5
- Limonene and pinene degradation: 2, 2
- CoA catabolism: 2, 3
- Isoquinoline alkaloid biosynthesis: 2, 3
- Selenoamino acid metabolism: 2, 4
- Carbon fixation pathways in prokaryotes: 1, 4
- Glycine, serine and threonine metabolism: 1, 1
- Transport, extracellular: 1, 0
- C5-branched dibasic acid metabolism: 1, 2
- Nicotine degradation: 1, 1
- Heparan sulfate degradation: 1, 2
- Glycosphingolipid metabolism: 1, 2
- Arachidonic acid metabolism: 1, 2
- D-Arginine and D-ornithine metabolism: 1, 2
- Cyanoamino acid metabolism: 1, 2
- Lipoate metabolism: 1, 1
- Carbon fixation in photosynthetic organisms: 1, 1